Pathway: Quorum sensing - Nocardioides sp. LMS-CY
KEGG pathway nocl02024
Organism: Nocardioides sp. LMS-CY (Prokaryotes > Bacteria > Actinomycetota > Nocardioides)
Derived from the reference map by orthology, which does not show that the pathway is active here.
Only part of this genome's gene assignments is listed here.
Class: Cellular Processes > Cellular community - prokaryotes

Quorum sensing (QS) is a regulatory system that allows bacteria to share information about cell density and adjust gene expression accordingly. All QS bacteria produce and release chemical signal molecules called autoinducers (AIs) that increase in concentration as a function of cell density. The most commonly studied AIs belong to one of the following three categories: acylated homoserine lactones, also referred to as AI-1, used by Gram-negative bacteria; peptide signals, used by Gram-positive bacteria; and AI-2, used by both Gram-negative and Gram-positive bacteria. QS can be divided into at least 4 steps: production of AIs by the bacterial cell; release of AIs, either actively or passively, into the surrounding environment; recognition of AIs by specific receptors; and leading to changes in gene regulation once they exceed a threshold concentration. The processes controlled by QS include virulence, competence, conjugation, antibiotic production, motility, sporulation, and biofilm formation.

Genes
KM427_09565: AMP-binding protein [K01897; EC 6.2.1.3]
KM427_23425: long-chain fatty acid--CoA ligase [K01897; EC 6.2.1.3]
KM427_13525: ABC transporter ATP-binding protein [K01995]
KM427_18110: ABC transporter ATP-binding protein [K01996]
KM427_03405: ATP-binding cassette domain-containing protein [K01998]
KM427_20665: branched-chain amino acid ABC transporter permease [K01998]
KM427_20680: ABC transporter substrate-binding protein [K01999]
KM427_15145: ABC transporter substrate-binding protein [K02035]
KM427_16235: extracellular solute-binding protein [K02055]
secA (KM427_08455): preprotein translocase subunit SecA [K03070; EC 7.4.2.8]
secE (KM427_04680): preprotein translocase subunit SecE [K03073]
secG (KM427_13900): preprotein translocase subunit SecG [K03075]
secY (KM427_21660): preprotein translocase subunit SecY [K03076]
ffh (KM427_09975): signal recognition particle subunit SRP54 [K03106; EC 3.6.5.4]
ftsY (KM427_09940): fused signal recognition particle receptor [K03110]
yajC (KM427_15195): preprotein translocase subunit YajC [K03210]
yidC (KM427_25360): YidC/Oxa1 family membrane protein insertase [K03217]
ribD (KM427_14895): diaminohydroxyphosphoribosylaminopyrimidine deaminase / 5-amino-6-(5-phosphoribosylamino)uracil reductase [K11752; EC 3.5.4.26, 1.1.1.193]
